Drug metabolism in Staphylococcus aureus subsp aureus IS 3
Subsystem of AGORA2 Staphylococcus aureus subsp aureus IS 3, a genome-scale metabolic model of Staphylococcus aureus subsp aureus IS 3, version 2.01. It holds 4 reactions and 3 genes.

reaction | equation | compartment | EC | gene rule | PMID
5-aminosalicylic acid acetylation | 5-Aminosalicylic Acid (Mesalamine) [extracellular space] + Acetyl-CoA [cytosol] → N-Acetyl-5-Aminosalicylic Acid [extracellular space] + CoA [cytosol] | several | - | 904775.3.2309_49.peg | -
Glycerone Phosphate Phosphohydrolase (Fostamatinib) | O2 [extracellular space] + R788 (Fostamatinib) [extracellular space] → CO2 [extracellular space] + H+ [cytosol] + phosphate [cytosol] + R406 [extracellular space] | several | - | 904775.3.234.peg | -
Cytidine Deaminase (Gemcitabine) | Gemcitabine + H2O + H+ → 2,2-Difluorodeoxyuridine + Ammonium | cytosol | - | 904775.3.2597.peg | -
5-aminosalicylic acid acetylation | Acetyl-CoA [cytosol] + Isoniazid [extracellular space] ⇌ N-Acetylisoniazid [extracellular space] + CoA [cytosol] | several | - | 904775.3.2309_49.peg | -